Recon3D_copy (cdanielmachado/fluxbound): Transport, Lysosomal (part 14 of 15)
Organism: Homo sapiens
104 reactions and 26 genes.
The model file names no subsystems; reactions are grouped by the subsystem or pathway that their identifiers have in BiGG, VMH, KEGG or MetaCyc, so a group may be only a fragment of its pathway.

(continued) ATP6V1G1) or (ATP6V0A4 and ATP6V1D and ATP6V1H and ATP6V1A and ATP6V1B1 and ATP6V0C and ATP6V1C1 and ATP6V0B and ATP6V1G2 and ATP6V0E1 and ATP6V1E2 and ATP6V0D1 and ATP6V1F) or (ATP6V0A4 and ATP6V1D and ATP6V1H and ATP6V1A and ATP6V1B1 and ATP6V0C and ATP6V1C1 and ATP6V0B and ATP6V1G2 and ATP6V0E1 and ATP6V1E2 and ATP6V0D1 and ATP6V1F) or (ATP6V0A4 and ATP6V1D and ATP6V1H and ATP6V1A and ATP6V1B1 and ATP6V0C and ATP6V1C1 and ATP6V0B and ATP6V0E1 and ATP6V1E2 and ATP6V0D1 and ATP6V1F and ATP6V1G1) or (ATP6V0A4 and ATP6V1D and ATP6V1H and ATP6V1A and ATP6V1B2 and ATP6V0C and ATP6V1C1 and ATP6V1E1 and ATP6V0B and ATP6V1G2 and ATP6V0E1 and ATP6V0D1 and ATP6V1F) or (ATP6V0A4 and ATP6V1D and ATP6V1H and ATP6V1A and ATP6V1B2 and ATP6V0C and ATP6V1C1 and ATP6V1E1 and ATP6V0B and ATP6V1G2 and ATP6V0E1 and ATP6V0D1 and ATP6V1F) or (ATP6V0A4 and ATP6V1D and ATP6V1H and ATP6V1A and ATP6V1B2 and ATP6V0C and ATP6V1C1 and ATP6V1E1 and ATP6V0B and ATP6V0E1 and ATP6V0D1 and ATP6V1F and ATP6V1G1) or (ATP6V0A4 and ATP6V1D and ATP6V1H and ATP6V1A and ATP6V1B2 and ATP6V0C and ATP6V1C1 and ATP6V0B and ATP6V1G2 and ATP6V0E1 and ATP6V1E2 and ATP6V0D1 and ATP6V1F) or (ATP6V0A4 and ATP6V1D and ATP6V1H and ATP6V1A and ATP6V1B2 and ATP6V0C and ATP6V1C1 and ATP6V0B and ATP6V1G2 and ATP6V0E1 and ATP6V1E2 and ATP6V0D1 and ATP6V1F) or (ATP6V0A4 and ATP6V1D and ATP6V1H and ATP6V1A and ATP6V1B2 and ATP6V0C and ATP6V1C1 and ATP6V0B and ATP6V0E1 and ATP6V1E2 and ATP6V0D1 and ATP6V1F and ATP6V1G1) or (ATP6V0A4 and ATP6V1D and ATP6V1H and ATP6V1A and ATP6V1B2 and ATP6V0C and ATP6V1C1 and ATP6V1E1 and ATP6V0B and ATP6V1G2 and ATP6V0E1 and ATP6V0D1 and ATP6V1F) or (ATP6V0A4 and ATP6V1D and ATP6V1H and ATP6V1A and ATP6V1B2 and ATP6V0C and ATP6V1C1 and ATP6V1E1 and ATP6V0B and ATP6V1G2 and ATP6V0E1 and ATP6V0D1 and ATP6V1F) or (ATP6V0A4 and ATP6V1D and ATP6V1H and ATP6V1A and ATP6V1B2 and ATP6V0C and ATP6V1C1 and ATP6V1E1 and ATP6V0B and ATP6V0E1 and ATP6V0D1 and ATP6V1F and ATP6V1G1) or (ATP6V0A4 and ATP6V1D and ATP6V1H and ATP6V1A and ATP6V1B2 and ATP6V0C and ATP6V1C1 and ATP6V0B and ATP6V1G2 and ATP6V0E1 and ATP6V1E2 and ATP6V0D1 and ATP6V1F) or (ATP6V0A4 and ATP6V1D and ATP6V1H and ATP6V1A and ATP6V1B2 and ATP6V0C and ATP6V1C1 and ATP6V0B and ATP6V1G2 and ATP6V0E1 and ATP6V1E2 and ATP6V0D1 and ATP6V1F) or (ATP6V0A4 and ATP6V1D and ATP6V1H and ATP6V1A and ATP6V1B2 and ATP6V0C and ATP6V1C1 and ATP6V0B and ATP6V0E1 and ATP6V1E2 and ATP6V0D1 and ATP6V1F and ATP6V1G1) or (ATP6V0A4 and ATP6V1D and ATP6V1H and ATP6V1A and ATP6V1B1 and ATP6V0C and ATP6V1C1 and ATP6V1E1 and ATP6V0B and ATP6V1G2 and ATP6V0E1 and ATP6V0D1 and ATP6V1F) or (ATP6V0A4 and ATP6V1D and ATP6V1H and ATP6V1A and ATP6V1B1 and ATP6V0C and ATP6V1C1 and ATP6V1E1 and ATP6V0B and ATP6V1G2 and ATP6V0E1 and ATP6V0D1 and ATP6V1F) or (ATP6V0A4 and ATP6V1D and ATP6V1H and ATP6V1A and ATP6V1B1 and ATP6V0C and ATP6V1C1 and ATP6V1E1 and ATP6V0B and ATP6V0E1 and ATP6V0D1 and ATP6V1F and ATP6V1G1) or (ATP6V0A4 and ATP6V1D and ATP6V1H and ATP6V1A and ATP6V1B1 and ATP6V0C and ATP6V1C1 and ATP6V0B and ATP6V1G2 and ATP6V0E1 and ATP6V1E2 and ATP6V0D1 and ATP6V1F) or (ATP6V0A4 and ATP6V1D and ATP6V1H and ATP6V1A and ATP6V1B1 and ATP6V0C and ATP6V1C1 and ATP6V0B and ATP6V1G2 and ATP6V0E1 and ATP6V1E2 and ATP6V0D1 and ATP6V1F) or (ATP6V0A4 and ATP6V1D and ATP6V1H and ATP6V1A and ATP6V1B1 and ATP6V0C and ATP6V1C1 and ATP6V0B and ATP6V0E1 and ATP6V1E2 and ATP6V0D1 and ATP6V1F and ATP6V1G1) or (ATP6V0A4 and ATP6V1D and ATP6V1H and ATP6V1A and ATP6V1B1 and ATP6V0C and ATP6V1C1 and ATP6V1E1 and ATP6V0B and ATP6V1G2 and ATP6V0E1 and ATP6V0D1 and ATP6V1F) or (ATP6V0A4 and ATP6V1D and ATP6V1H and ATP6V1A and ATP6V1B1 and ATP6V0C and ATP6V1C1 and ATP6V1E1 and ATP6V0B and ATP6V1G2 and ATP6V0E1 and ATP6V0D1 and ATP6V1F) or (ATP6V0A4 and ATP6V1D and ATP6V1H and ATP6V1A and ATP6V1B1 and ATP6V0C and ATP6V1C1 and ATP6V1E1 and ATP6V0B and ATP6V0E1 and ATP6V0D1 and ATP6V1F and ATP6V1G1) or (ATP6V0A4 and ATP6V1D and ATP6V1H and ATP6V1A and ATP6V1B1 and ATP6V0C and ATP6V1C1 and ATP6V0B and ATP6V1G2 and ATP6V0E1 and ATP6V1E2 and ATP6V0D1 and ATP6V1F) or (ATP6V0A4 and ATP6V1D and ATP6V1H and ATP6V1A and ATP6V1B1 and ATP6V0C and ATP6V1C1 and ATP6V0B and ATP6V1G2 and ATP6V0E1 and ATP6V1E2 and ATP6V0D1 and ATP6V1F) or (ATP6V0A4 and ATP6V1D and ATP6V1H and ATP6V1A and ATP6V1B1 and ATP6V0C and ATP6V1C1 and ATP6V0B and ATP6V0E1 and ATP6V1E2 and ATP6V0D1 and ATP6V1F and ATP6V1G1) or (ATP6V0A4 and ATP6V1D and ATP6V1H and ATP6V1A and ATP6V1B2 and ATP6V0C and ATP6V1C1 and ATP6V1E1 and ATP6V0B and ATP6V1G2 and ATP6V0E1 and ATP6V0D1 and ATP6V1F) or (ATP6V0A4 and ATP6V1D and ATP6V1H and ATP6V1A and ATP6V1B2 and ATP6V0C and ATP6V1C1 and ATP6V1E1 and ATP6V0B and ATP6V1G2 and ATP6V0E1 and ATP6V0D1 and ATP6V1F) or (ATP6V0A4 and ATP6V1D and ATP6V1H and ATP6V1A and ATP6V1B2 and ATP6V0C and ATP6V1C1 and ATP6V1E1 and ATP6V0B and ATP6V0E1 and ATP6V0D1 and ATP6V1F and ATP6V1G1) or (ATP6V0A4 and ATP6V1D and ATP6V1H and ATP6V1A and ATP6V1B2 and ATP6V0C and ATP6V1C1 and ATP6V0B and ATP6V1G2 and ATP6V0E1 and ATP6V1E2 and ATP6V0D1 and ATP6V1F) or (ATP6V0A4 and ATP6V1D and ATP6V1H and ATP6V1A and ATP6V1B2 and ATP6V0C and ATP6V1C1 and ATP6V0B and ATP6V1G2 and ATP6V0E1 and ATP6V1E2 and ATP6V0D1 and ATP6V1F) or (ATP6V0A4 and ATP6V1D and ATP6V1H and ATP6V1A and ATP6V1B2 and ATP6V0C and ATP6V1C1 and ATP6V0B and ATP6V0E1 and ATP6V1E2 and ATP6V0D1 and ATP6V1F and ATP6V1G1) or (ATP6V0A4 and ATP6V1D and ATP6V1H and ATP6V1A and ATP6V1B2 and ATP6V0C and ATP6V1C1 and ATP6V1E1 and ATP6V0B and ATP6V1G2 and ATP6V0E1 and ATP6V0D1 and ATP6V1F) or (ATP6V0A4 and ATP6V1D and ATP6V1H and ATP6V1A and ATP6V1B2 and ATP6V0C and ATP6V1C1 and ATP6V1E1 and ATP6V0B and ATP6V1G2 and ATP6V0E1 and ATP6V0D1 and ATP6V1F) or (ATP6V0A4 and ATP6V1D and ATP6V1H and ATP6V1A and ATP6V1B2 and ATP6V0C and ATP6V1C1 and ATP6V1E1 and ATP6V0B and ATP6V0E1 and ATP6V0D1 and ATP6V1F and ATP6V1G1) or (ATP6V0A4 and ATP6V1D and ATP6V1H and ATP6V1A and ATP6V1B2 and ATP6V0C and ATP6V1C1 and ATP6V0B and ATP6V1G2 and ATP6V0E1 and ATP6V1E2 and ATP6V0D1 and ATP6V1F) or (ATP6V0A4 and ATP6V1D and ATP6V1H and ATP6V1A and ATP6V1B2 and ATP6V0C and ATP6V1C1 and ATP6V0B and ATP6V1G2 and ATP6V0E1 and ATP6V1E2 and ATP6V0D1 and ATP6V1F) or (ATP6V0A4 and ATP6V1D and ATP6V1H and ATP6V1A and ATP6V1B2 and ATP6V0C and ATP6V1C1 and ATP6V0B and ATP6V0E1 and ATP6V1E2 and ATP6V0D1 and ATP6V1F and ATP6V1G1) or (ATP6V0A4 and ATP6V1D and ATP6V1H and ATP6V1A and ATP6V1B1 and ATP6V0C and ATP6V1C1 and ATP6V1E1 and ATP6V0B and ATP6V1G2 and ATP6V0E1 and ATP6V0D1 and ATP6V1F) or (ATP6V0A4 and ATP6V1D and ATP6V1H and ATP6V1A and ATP6V1B1 and ATP6V0C and ATP6V1C1 and ATP6V1E1 and ATP6V0B and ATP6V1G2 and ATP6V0E1 and ATP6V0D1 and ATP6V1F) or (ATP6V0A4 and ATP6V1D and ATP6V1H and ATP6V1A and ATP6V1B1 and ATP6V0C and ATP6V1C1 and ATP6V1E1 and ATP6V0B and ATP6V0E1 and ATP6V0D1 and ATP6V1F and ATP6V1G1) or (ATP6V0A4 and ATP6V1D and ATP6V1H and ATP6V1A and ATP6V1B1 and ATP6V0C and ATP6V1C1 and ATP6V0B and ATP6V1G2 and ATP6V0E1 and ATP6V1E2 and ATP6V0D1 and ATP6V1F) or (ATP6V0A4 and ATP6V1D and ATP6V1H and ATP6V1A and ATP6V1B1 and ATP6V0C and ATP6V1C1 and ATP6V0B and ATP6V1G2 and ATP6V0E1 and ATP6V1E2 and ATP6V0D1 and ATP6V1F) or (ATP6V0A4 and ATP6V1D and ATP6V1H and ATP6V1A and ATP6V1B1 and ATP6V0C and ATP6V1C1 and ATP6V0B and ATP6V0E1 and ATP6V1E2 and ATP6V0D1 and ATP6V1F and ATP6V1G1) or (ATP6V0A4 and ATP6V1D and ATP6V1H and ATP6V1A and ATP6V1B1 and ATP6V0C and ATP6V1C1 and ATP6V1E1 and ATP6V0B and ATP6V1G2 and ATP6V0E1 and ATP6V0D1 and ATP6V1F) or (ATP6V0A4 and ATP6V1D and ATP6V1H and ATP6V1A and ATP6V1B1 and ATP6V0C and ATP6V1C1 and ATP6V1E1 and ATP6V0B and ATP6V1G2 and ATP6V0E1 and ATP6V0D1 and ATP6V1F) or (ATP6V0A4 and ATP6V1D and ATP6V1H and ATP6V1A and ATP6V1B1 and ATP6V0C and ATP6V1C1 and ATP6V1E1 and ATP6V0B and ATP6V0E1 and ATP6V0D1 and ATP6V1F and ATP6V1G1) or (ATP6V0A4 and ATP6V1D and ATP6V1H and ATP6V1A and ATP6V1B1 and ATP6V0C and ATP6V1C1 and ATP6V0B and ATP6V1G2 and ATP6V0E1 and ATP6V1E2 and ATP6V0D1 and ATP6V1F) or (ATP6V0A4 and ATP6V1D and ATP6V1H and ATP6V1A and ATP6V1B1 and ATP6V0C and ATP6V1C1 and ATP6V0B and ATP6V1G2 and ATP6V0E1 and ATP6V1E2 and ATP6V0D1 and ATP6V1F) or (ATP6V0A4 and ATP6V1D and ATP6V1H and ATP6V1A and ATP6V1B1 and ATP6V0C and ATP6V1C1 and ATP6V0B and ATP6V0E1 and ATP6V1E2 and ATP6V0D1 and ATP6V1F and ATP6V1G1) or (ATP6V0A4 and ATP6V1D and ATP6V1H and ATP6V1A and ATP6V1B2 and ATP6V0C and ATP6V1C1 and ATP6V1E1 and ATP6V0B and ATP6V1G2 and ATP6V0E1 and ATP6V0D1 and ATP6V1F) or (ATP6V0A4 and ATP6V1D and ATP6V1H and ATP6V1A and ATP6V1B2 and ATP6V0C and ATP6V1C1 and ATP6V1E1 and ATP6V0B and ATP6V1G2 and ATP6V0E1 and ATP6V0D1 and ATP6V1F) or (ATP6V0A4 and ATP6V1D and ATP6V1H and ATP6V1A and ATP6V1B2 and ATP6V0C and ATP6V1C1 and ATP6V1E1 and ATP6V0B and ATP6V0E1 and ATP6V0D1 and ATP6V1F and ATP6V1G1) or (ATP6V0A4 and ATP6V1D and ATP6V1H and ATP6V1A and ATP6V1B2 and ATP6V0C and ATP6V1C1 and ATP6V0B and ATP6V1G2 and ATP6V0E1 and ATP6V1E2 and ATP6V0D1 and ATP6V1F) or (ATP6V0A4 and ATP6V1D and ATP6V1H and ATP6V1A and ATP6V1B2 and ATP6V0C and ATP6V1C1 and ATP6V0B and ATP6V1G2 and ATP6V0E1 and ATP6V1E2 and ATP6V0D1 and ATP6V1F) or (ATP6V0A4 and ATP6V1D and ATP6V1H and ATP6V1A and ATP6V1B2 and ATP6V0C and ATP6V1C1 and ATP6V0B and ATP6V0E1 and ATP6V1E2 and ATP6V0D1 and ATP6V1F and ATP6V1G1) or (ATP6V0A4 and ATP6V1D and ATP6V1H and ATP6V1A and ATP6V1B2 and ATP6V0C and ATP6V1C1 and ATP6V1E1 and ATP6V0B and ATP6V1G2 and ATP6V0E1 and ATP6V0D1 and ATP6V1F) or (ATP6V0A4 and ATP6V1D and ATP6V1H and ATP6V1A and ATP6V1B2 and ATP6V0C and ATP6V1C1 and ATP6V1E1 and ATP6V0B and ATP6V1G2 and ATP6V0E1 and ATP6V0D1 and ATP6V1F) or (ATP6V0A4 and ATP6V1D and ATP6V1H and ATP6V1A and ATP6V1B2 and ATP6V0C and ATP6V1C1 and ATP6V1E1 and ATP6V0B and ATP6V0E1 and ATP6V0D1 and ATP6V1F and ATP6V1G1) or (ATP6V0A4 and ATP6V1D and ATP6V1H and ATP6V1A and ATP6V1B2 and ATP6V0C and ATP6V1C1 and ATP6V0B and ATP6V1G2 and ATP6V0E1 and ATP6V1E2 and ATP6V0D1 and ATP6V1F) or (ATP6V0A4 and ATP6V1D and ATP6V1H and ATP6V1A and ATP6V1B2 and ATP6V0C and ATP6V1C1 and ATP6V0B and ATP6V1G2 and ATP6V0E1 and ATP6V1E2 and ATP6V0D1 and ATP6V1F) or (ATP6V0A4 and ATP6V1D and ATP6V1H and ATP6V1A and ATP6V1B2 and ATP6V0C and ATP6V1C1 and ATP6V0B and ATP6V0E1 and ATP6V1E2 and ATP6V0D1 and ATP6V1F and ATP6V1G1) or (ATP6V1D and ATP6V1H and ATP6V1A and ATP6V1B1 and ATP6V0C and ATP6V1C1 and ATP6V1E1 and ATP6V0B and ATP6V1G2 and ATP6V0A1 and ATP6V0E1 and ATP6V0D1 and ATP6V1F) or (ATP6V1D and ATP6V1H and ATP6V1A and ATP6V1B1 and ATP6V0C and ATP6V1C1 and ATP6V1E1 and ATP6V0B and ATP6V1G2 and ATP6V0A1 and ATP6V0E1 and ATP6V0D1 and ATP6V1F) or (ATP6V1D and ATP6V1H and ATP6V1A and ATP6V1B1 and ATP6V0C and ATP6V1C1 and ATP6V1E1 and ATP6V0B and ATP6V0A1 and ATP6V0E1 and ATP6V0D1 and ATP6V1F and ATP6V1G1) or (ATP6V1D and ATP6V1H and ATP6V1A and ATP6V1B1 and ATP6V0C and ATP6V1C1 and ATP6V0B and ATP6V1G2 and ATP6V0A1 and ATP6V0E1 and ATP6V1E2 and ATP6V0D1 and ATP6V1F) or (ATP6V1D and ATP6V1H and ATP6V1A and ATP6V1B1 and ATP6V0C and ATP6V1C1 and ATP6V0B and ATP6V1G2 and ATP6V0A1 and ATP6V0E1 and ATP6V1E2 and ATP6V0D1 and ATP6V1F) or (ATP6V1D and ATP6V1H and ATP6V1A and ATP6V1B1 and ATP6V0C and ATP6V1C1 and ATP6V0B and ATP6V0A1 and ATP6V0E1 and ATP6V1E2 and ATP6V0D1 and ATP6V1F and ATP6V1G1) or (ATP6V1D and ATP6V1H and ATP6V1A and ATP6V1B1 and ATP6V0C and ATP6V1C1 and ATP6V1E1 and ATP6V0B and ATP6V1G2 and ATP6V0A1 and ATP6V0E1 and ATP6V0D1 and ATP6V1F) or (ATP6V1D and ATP6V1H and ATP6V1A and ATP6V1B1 and ATP6V0C and ATP6V1C1 and ATP6V1E1 and ATP6V0B and ATP6V1G2 and ATP6V0A1 and ATP6V0E1 and ATP6V0D1 and ATP6V1F) or (ATP6V1D and ATP6V1H and ATP6V1A and ATP6V1B1 and ATP6V0C and ATP6V1C1 and ATP6V1E1 and ATP6V0B and ATP6V0A1 and ATP6V0E1 and ATP6V0D1 and ATP6V1F and ATP6V1G1) or (ATP6V1D and ATP6V1H and ATP6V1A and ATP6V1B1 and ATP6V0C and ATP6V1C1 and ATP6V0B and ATP6V1G2 and ATP6V0A1 and ATP6V0E1 and ATP6V1E2 and ATP6V0D1 and ATP6V1F) or (ATP6V1D and ATP6V1H and ATP6V1A and ATP6V1B1 and ATP6V0C and ATP6V1C1 and ATP6V0B and ATP6V1G2 and ATP6V0A1 and ATP6V0E1 and ATP6V1E2 and ATP6V0D1 and ATP6V1F) or (ATP6V1D and ATP6V1H and ATP6V1A and ATP6V1B1 and ATP6V0C and ATP6V1C1 and ATP6V0B and ATP6V0A1 and ATP6V0E1 and ATP6V1E2 and ATP6V0D1 and ATP6V1F and ATP6V1G1) or (ATP6V1D and ATP6V1H and ATP6V1A and ATP6V1B2 and ATP6V0C and ATP6V1C1 and ATP6V1E1 and ATP6V0B and ATP6V1G2 and ATP6V0A1 and ATP6V0E1 and ATP6V0D1 and ATP6V1F) or (ATP6V1D and ATP6V1H and ATP6V1A and ATP6V1B2 and ATP6V0C and ATP6V1C1 and ATP6V1E1 and ATP6V0B and ATP6V1G2 and ATP6V0A1 and ATP6V0E1 and ATP6V0D1 and ATP6V1F) or (ATP6V1D and ATP6V1H and ATP6V1A and ATP6V1B2 and ATP6V0C and ATP6V1C1 and ATP6V1E1 and ATP6V0B and ATP6V0A1 and ATP6V0E1 and ATP6V0D1 and ATP6V1F and ATP6V1G1) or (ATP6V1D and ATP6V1H and ATP6V1A and ATP6V1B2 and ATP6V0C and ATP6V1C1 and ATP6V0B and ATP6V1G2 and ATP6V0A1 and ATP6V0E1 and ATP6V1E2 and ATP6V0D1 and ATP6V1F) or (ATP6V1D and ATP6V1H and ATP6V1A and ATP6V1B2 and ATP6V0C and ATP6V1C1 and ATP6V0B and ATP6V1G2 and ATP6V0A1 and ATP6V0E1 and ATP6V1E2 and ATP6V0D1 and ATP6V1F) or (ATP6V1D and ATP6V1H and ATP6V1A and ATP6V1B2 and ATP6V0C and ATP6V1C1 and ATP6V0B and ATP6V0A1 and ATP6V0E1 and ATP6V1E2 and ATP6V0D1 and ATP6V1F and ATP6V1G1) or (ATP6V1D and ATP6V1H and ATP6V1A and ATP6V1B2 and ATP6V0C and ATP6V1C1 and ATP6V1E1 and ATP6V0B and ATP6V1G2 and ATP6V0A1 and ATP6V0E1 and ATP6V0D1 and ATP6V1F) or (ATP6V1D and ATP6V1H and ATP6V1A and ATP6V1B2 and ATP6V0C and ATP6V1C1 and ATP6V1E1 and ATP6V0B and ATP6V1G2 and ATP6V0A1 and ATP6V0E1 and ATP6V0D1 and ATP6V1F) or (ATP6V1D and ATP6V1H and ATP6V1A and ATP6V1B2 and ATP6V0C and ATP6V1C1 and ATP6V1E1 and ATP6V0B and ATP6V0A1 and ATP6V0E1 and ATP6V0D1 and ATP6V1F and ATP6V1G1) or (ATP6V1D and ATP6V1H and ATP6V1A and ATP6V1B2 and ATP6V0C and ATP6V1C1 and ATP6V0B and ATP6V1G2 and ATP6V0A1 and ATP6V0E1 and ATP6V1E2 and ATP6V0D1 and ATP6V1F) or (ATP6V1D and ATP6V1H and ATP6V1A and ATP6V1B2 and ATP6V0C and ATP6V1C1 and ATP6V0B and ATP6V1G2 and ATP6V0A1 and ATP6V0E1 and ATP6V1E2 and ATP6V0D1 and ATP6V1F) or (ATP6V1D and ATP6V1H and ATP6V1A and ATP6V1B2 and ATP6V0C and ATP6V1C1 and ATP6V0B and ATP6V0A1 and ATP6V0E1 and ATP6V1E2 and ATP6V0D1 and ATP6V1F and ATP6V1G1) or (ATP6V1D and ATP6V1H and ATP6V1A and ATP6V1B1 and ATP6V0C and ATP6V1C1 and ATP6V1E1 and ATP6V0B and ATP6V1G2 and ATP6V0A1 and ATP6V0E1 and ATP6V0D1 and ATP6V1F) or (ATP6V1D and ATP6V1H and ATP6V1A and ATP6V1B1 and ATP6V0C and ATP6V1C1 and ATP6V1E1 and ATP6V0B and ATP6V1G2 and ATP6V0A1 and ATP6V0E1 and ATP6V0D1 and ATP6V1F) or (ATP6V1D and ATP6V1H and ATP6V1A and ATP6V1B1 and ATP6V0C and ATP6V1C1 and ATP6V1E1 and ATP6V0B and ATP6V0A1 and ATP6V0E1 and ATP6V0D1 and ATP6V1F and ATP6V1G1) or (ATP6V1D and ATP6V1H and ATP6V1A and ATP6V1B1 and ATP6V0C and ATP6V1C1 and ATP6V0B and ATP6V1G2 and ATP6V0A1 and ATP6V0E1 and ATP6V1E2 and ATP6V0D1 and ATP6V1F) or (ATP6V1D and ATP6V1H and ATP6V1A and ATP6V1B1 and ATP6V0C and ATP6V1C1 and ATP6V0B and ATP6V1G2 and ATP6V0A1 and ATP6V0E1 and ATP6V1E2 and ATP6V0D1 and ATP6V1F) or (ATP6V1D and ATP6V1H and ATP6V1A and ATP6V1B1 and ATP6V0C and ATP6V1C1 and ATP6V0B and ATP6V0A1 and ATP6V0E1 and ATP6V1E2 and ATP6V0D1 and ATP6V1F and ATP6V1G1) or (ATP6V1D and ATP6V1H and ATP6V1A and ATP6V1B1 and ATP6V0C and ATP6V1C1 and ATP6V1E1 and ATP6V0B and ATP6V1G2 and ATP6V0A1 and ATP6V0E1 and ATP6V0D1 and ATP6V1F) or (ATP6V1D and ATP6V1H and ATP6V1A and ATP6V1B1 and ATP6V0C and ATP6V1C1 and ATP6V1E1 and ATP6V0B and ATP6V1G2 and ATP6V0A1 and ATP6V0E1 and ATP6V0D1 and ATP6V1F) or (ATP6V1D and ATP6V1H and ATP6V1A and ATP6V1B1 and ATP6V0C and ATP6V1C1 and ATP6V1E1 and ATP6V0B and ATP6V0A1 and ATP6V0E1 and ATP6V0D1 and ATP6V1F and ATP6V1G1) or (ATP6V1D and ATP6V1H and ATP6V1A and ATP6V1B1 and ATP6V0C and ATP6V1C1 and ATP6V0B and ATP6V1G2 and ATP6V0A1 and ATP6V0E1 and ATP6V1E2 and ATP6V0D1 and ATP6V1F) or (ATP6V1D and ATP6V1H and ATP6V1A and ATP6V1B1 and ATP6V0C and ATP6V1C1 and ATP6V0B and ATP6V1G2 and ATP6V0A1 and ATP6V0E1 and ATP6V1E2 and ATP6V0D1 and ATP6V1F) or (ATP6V1D and ATP6V1H and ATP6V1A and ATP6V1B1 and ATP6V0C and ATP6V1C1 and ATP6V0B and ATP6V0A1 and ATP6V0E1 and ATP6V1E2 and ATP6V0D1 and ATP6V1F and ATP6V1G1) or (ATP6V1D and ATP6V1H and ATP6V1A and ATP6V1B2 and ATP6V0C and ATP6V1C1 and ATP6V1E1 and ATP6V0B and ATP6V1G2 and ATP6V0A1 and ATP6V0E1 and ATP6V0D1 and ATP6V1F) or (ATP6V1D and ATP6V1H and ATP6V1A and ATP6V1B2 and ATP6V0C and ATP6V1C1 and ATP6V1E1 and ATP6V0B and ATP6V1G2 and ATP6V0A1 and ATP6V0E1 and ATP6V0D1 and ATP6V1F) or (ATP6V1D and ATP6V1H and ATP6V1A and ATP6V1B2 and ATP6V0C and ATP6V1C1 and ATP6V1E1 and ATP6V0B and ATP6V0A1 and ATP6V0E1 and ATP6V0D1 and ATP6V1F and ATP6V1G1) or (ATP6V1D and ATP6V1H and ATP6V1A and ATP6V1B2 and ATP6V0C and ATP6V1C1 and ATP6V0B and ATP6V1G2 and ATP6V0A1 and ATP6V0E1 and ATP6V1E2 and ATP6V0D1 and ATP6V1F) or (ATP6V1D and ATP6V1H and ATP6V1A and ATP6V1B2 and ATP6V0C and ATP6V1C1 and ATP6V0B and ATP6V1G2 and ATP6V0A1 and ATP6V0E1 and ATP6V1E2 and ATP6V0D1 and ATP6V1F) or (ATP6V1D and ATP6V1H and ATP6V1A and ATP6V1B2 and ATP6V0C and ATP6V1C1 and ATP6V0B and ATP6V0A1 and ATP6V0E1 and ATP6V1E2 and ATP6V0D1 and ATP6V1F and ATP6V1G1) or (ATP6V1D and ATP6V1H and ATP6V1A and ATP6V1B2 and ATP6V0C and ATP6V1C1 and ATP6V1E1 and ATP6V0B and ATP6V1G2 and ATP6V0A1 and ATP6V0E1 and ATP6V0D1 and ATP6V1F) or (ATP6V1D and ATP6V1H and ATP6V1A and ATP6V1B2 and ATP6V0C and ATP6V1C1 and ATP6V1E1 and ATP6V0B and ATP6V1G2 and ATP6V0A1 and ATP6V0E1 and ATP6V0D1 and ATP6V1F) or (ATP6V1D and ATP6V1H and ATP6V1A and ATP6V1B2 and ATP6V0C and ATP6V1C1 and ATP6V1E1 and ATP6V0B and ATP6V0A1 and ATP6V0E1 and ATP6V0D1 and ATP6V1F and ATP6V1G1) or (ATP6V1D and ATP6V1H and ATP6V1A and ATP6V1B2 and ATP6V0C and ATP6V1C1 and ATP6V0B and ATP6V1G2 and ATP6V0A1 and ATP6V0E1 and ATP6V1E2 and ATP6V0D1 and ATP6V1F) or (ATP6V1D and ATP6V1H and ATP6V1A and ATP6V1B2 and ATP6V0C and ATP6V1C1 and ATP6V0B and ATP6V1G2 and ATP6V0A1 and ATP6V0E1 and ATP6V1E2 and ATP6V0D1 and ATP6V1F) or (ATP6V1D and ATP6V1H and ATP6V1A and ATP6V1B2 and ATP6V0C and ATP6V1C1 and ATP6V0B and ATP6V0A1 and ATP6V0E1 and ATP6V1E2 and ATP6V0D1 and ATP6V1F and ATP6V1G1) or (ATP6V1D and ATP6V1H and ATP6V1A and ATP6V1B1 and ATP6V0C and ATP6V1C1 and ATP6V1E1 and ATP6V0B and ATP6V1G2 and ATP6V0A1 and ATP6V0E1 and ATP6V0D1 and ATP6V1F) or (ATP6V1D and ATP6V1H and ATP6V1A and ATP6V1B1 and ATP6V0C and ATP6V1C1 and ATP6V1E1 and ATP6V0B and ATP6V1G2 and ATP6V0A1 and ATP6V0E1 and ATP6V0D1 and ATP6V1F) or (ATP6V1D and ATP6V1H and ATP6V1A and ATP6V1B1 and ATP6V0C and ATP6V1C1 and ATP6V1E1 and ATP6V0B and ATP6V0A1 and ATP6V0E1 and ATP6V0D1 and ATP6V1F and ATP6V1G1) or (ATP6V1D and ATP6V1H and ATP6V1A and ATP6V1B1 and ATP6V0C and ATP6V1C1 and ATP6V0B and ATP6V1G2 and ATP6V0A1 and ATP6V0E1 and ATP6V1E2 and ATP6V0D1 and ATP6V1F) or (ATP6V1D and ATP6V1H and ATP6V1A and ATP6V1B1 and ATP6V0C and ATP6V1C1 and ATP6V0B and ATP6V1G2 and ATP6V0A1 and ATP6V0E1 and ATP6V1E2 and ATP6V0D1 and ATP6V1F) or (ATP6V1D and ATP6V1H and ATP6V1A and ATP6V1B1 and ATP6V0C and ATP6V1C1 and ATP6V0B and ATP6V0A1 and ATP6V0E1 and ATP6V1E2 and ATP6V0D1 and ATP6V1F and ATP6V1G1) or (ATP6V1D and ATP6V1H and ATP6V1A and ATP6V1B1 and ATP6V0C and ATP6V1C1 and ATP6V1E1 and ATP6V0B and ATP6V1G2 and ATP6V0A1 and ATP6V0E1 and ATP6V0D1 and ATP6V1F) or (ATP6V1D and ATP6V1H and ATP6V1A and ATP6V1B1 and ATP6V0C and ATP6V1C1 and ATP6V1E1 and ATP6V0B and ATP6V1G2 and ATP6V0A1 and ATP6V0E1 and ATP6V0D1 and ATP6V1F) or (ATP6V1D and ATP6V1H and ATP6V1A and ATP6V1B1 and ATP6V0C and ATP6V1C1 and ATP6V1E1 and ATP6V0B and ATP6V0A1 and ATP6V0E1 and ATP6V0D1 and ATP6V1F and ATP6V1G1) or (ATP6V1D and ATP6V1H and ATP6V1A and ATP6V1B1 and ATP6V0C and ATP6V1C1 and ATP6V0B and ATP6V1G2 and ATP6V0A1 and ATP6V0E1 and ATP6V1E2 and ATP6V0D1 and ATP6V1F) or (ATP6V1D and ATP6V1H and ATP6V1A and ATP6V1B1 and ATP6V0C and ATP6V1C1 and ATP6V0B and ATP6V1G2 and ATP6V0A1 and ATP6V0E1 and ATP6V1E2 and ATP6V0D1 and ATP6V1F) or (ATP6V1D and ATP6V1H and ATP6V1A and ATP6V1B1 and ATP6V0C and ATP6V1C1 and ATP6V0B and ATP6V0A1 and ATP6V0E1 and ATP6V1E2 and ATP6V0D1 and ATP6V1F and ATP6V1G1) or (ATP6V1D and ATP6V1H and ATP6V1A and ATP6V1B2 and ATP6V0C and ATP6V1C1 and ATP6V1E1 and ATP6V0B and ATP6V1G2 and ATP6V0A1 and ATP6V0E1 and ATP6V0D1 and ATP6V1F) or (ATP6V1D and ATP6V1H and ATP6V1A and ATP6V1B2 and ATP6V0C and ATP6V1C1 and ATP6V1E1 and ATP6V0B and ATP6V1G2 and ATP6V0A1 and ATP6V0E1 and ATP6V0D1 and ATP6V1F) or (ATP6V1D and ATP6V1H and ATP6V1A and ATP6V1B2 and ATP6V0C and ATP6V1C1 and ATP6V1E1 and ATP6V0B and ATP6V0A1 and ATP6V0E1 and ATP6V0D1 and ATP6V1F and ATP6V1G1) or (ATP6V1D and ATP6V1H and ATP6V1A and ATP6V1B2 and ATP6V0C and ATP6V1C1 and ATP6V0B and ATP6V1G2 and ATP6V0A1 and ATP6V0E1 and ATP6V1E2 and ATP6V0D1 and ATP6V1F) or (ATP6V1D and ATP6V1H and ATP6V1A and ATP6V1B2 and ATP6V0C and ATP6V1C1 and ATP6V0B and ATP6V1G2 and ATP6V0A1 and ATP6V0E1 and ATP6V1E2 and ATP6V0D1 and ATP6V1F) or (ATP6V1D and ATP6V1H and ATP6V1A and ATP6V1B2 and ATP6V0C and ATP6V1C1 and ATP6V0B and ATP6V0A1 and ATP6V0E1 and ATP6V1E2 and ATP6V0D1 and ATP6V1F and ATP6V1G1) or (ATP6V1D and ATP6V1H and ATP6V1A and ATP6V1B2 and ATP6V0C and ATP6V1C1 and ATP6V1E1 and ATP6V0B and ATP6V1G2 and ATP6V0A1 and ATP6V0E1 and ATP6V0D1 and ATP6V1F) or (ATP6V1D and ATP6V1H and ATP6V1A and ATP6V1B2 and ATP6V0C and ATP6V1C1 and ATP6V1E1 and ATP6V0B and ATP6V1G2 and ATP6V0A1 and ATP6V0E1 and ATP6V0D1 and ATP6V1F) or (ATP6V1D and ATP6V1H and ATP6V1A and ATP6V1B2 and ATP6V0C and ATP6V1C1 and ATP6V1E1 and ATP6V0B and ATP6V0A1 and ATP6V0E1 and ATP6V0D1 and ATP6V1F and ATP6V1G1) or (ATP6V1D and ATP6V1H and ATP6V1A and ATP6V1B2 and ATP6V0C and ATP6V1C1 and ATP6V0B and ATP6V1G2 and ATP6V0A1 and ATP6V0E1 and ATP6V1E2 and ATP6V0D1 and ATP6V1F) or (ATP6V1D and ATP6V1H and ATP6V1A and ATP6V1B2 and ATP6V0C and ATP6V1C1 and ATP6V0B and ATP6V1G2 and ATP6V0A1 and ATP6V0E1 and ATP6V1E2 and ATP6V0D1 and ATP6V1F) or (ATP6V1D and ATP6V1H and ATP6V1A and ATP6V1B2 and ATP6V0C and ATP6V1C1 and ATP6V0B and ATP6V0A1 and ATP6V0E1 and ATP6V1E2 and ATP6V0D1 and ATP6V1F and ATP6V1G1).
- Choline phosphate [cytosol] <=> Choline phosphate [lysosome]. Choline phosphate intracellular transport, no gene assigned. MetaNetX MNXR96703.
- Chondroitin sulfate A (GalNAc4S-GlcA) proteoglycan [extracellular space] => Chondroitin sulfate A (GalNAc4S-GlcA) proteoglycan [lysosome]. Chondroitin sulfate A transport, extracellular to lysosome, no gene assigned. MetaNetX MNXR96930.
- Chondroitin sulfate C (GalNAc6S-GlcA) proteoglycan [extracellular space] => Chondroitin sulfate C (GalNAc6S-GlcA) proteoglycan [lysosome]. Chondroitin sulfate C transport, extracellular to lysosome, no gene assigned. MetaNetX MNXR96932.
- Chondroitin sulfate D (GlcNAc6S-GlcA2S) proteoglycan [extracellular space] => Chondroitin sulfate D (GlcNAc6S-GlcA2S) proteoglycan [lysosome]. Chondroitin sulfate D transport, extracellular to lysosome, no gene assigned. MetaNetX MNXR96933.
- Cytidine [lysosome] <=> Cytidine [cytosol]. Cytidine facilated transport from lysosome, encoded by SLC29A3. MetaNetX MNXR97043.
- 7,8-Dihydrofolate [cytosol] <=> 7,8-Dihydrofolate [lysosome]. Dihydrofolate reversible lysosomal transport, no gene assigned. MetaNetX MNXR97404.
- Digalactosylceramide [cytosol] <=> Digalactosylceramide [lysosome]. Digalside hs intracellular transport, no gene assigned. MetaNetX MNXR97461.
- Dephospho-CoA [lysosome] <=> Dephospho-CoA [cytosol]. Dephospho-CoA transport from lysosome via diffusion, no gene assigned. MetaNetX MNXR97764.
- Formaldehyde [lysosome] <=> Formaldehyde [cytosol]. Formaldehyde transport via diffusion (lysosomall), no gene assigned. MetaNetX MNXR99238.
- L-Fucose [lysosome] => L-Fucose [cytosol]. L-fucose efflux from lysosome, no gene assigned. MetaNetX MNXR99704.
- Galactocerebroside (homo sapiens) [cytosol] <=> Galactocerebroside (homo sapiens) [lysosome]. Galactocerebroside intracellular transport, no gene assigned. MetaNetX MNXR100012.
- D-Galactose [lysosome] => D-Galactose [cytosol]. Galactose efflux from lysosome, no gene assigned. Rhea 34918, 34917; MetaNetX MNXR100025.
- Globoside (homo sapiens) [cytosol] <=> Globoside (homo sapiens) [lysosome]. Globoside intracellular transport, no gene assigned. MetaNetX MNXR100058.
- D-Glucose [lysosome] => D-Glucose [cytosol]. Glucose efflux from lysosome, no gene assigned. MetaNetX MNXR100188.
- Hyaluronan [extracellular space] => Hyaluronan [lysosome]. Hyaluronan transport, extracellular to lysosome (EC 3.2.1.35), no gene assigned. MetaNetX MNXR100564.
- H+ [cytosol] + L-Iduronate [cytosol] <=> H+ [lysosome] + L-Iduronate [lysosome]. Iduronate transport into lysososme, encoded by SLC17A5. MetaNetX MNXR100806.
- Keratan sulfate II (core 2-linked) [extracellular space] => Keratan sulfate II (core 2-linked) [lysosome]. Keratan sulfate II (core 2) transport, extracellular to lysosome, no gene assigned. MetaNetX MNXR100943.
- Keratan sulfate I [extracellular space] => Keratan sulfate I [lysosome]. Keratan sulfate I transport, extracellular to lysosome, no gene assigned. MetaNetX MNXR100945.
- D-Mannose [lysosome] => D-Mannose [cytosol]. Mannose efflux from lysosome, no gene assigned. MetaNetX MNXR101402.
- De-Fuc form of PA6 [extracellular space] => De-Fuc form of PA6 [lysosome]. S2l2n2m2masn transport, extracellular to lysosome, no gene assigned. MetaNetX MNXR104154.
- Sulfatide galactocerebroside (homo sapiens) [cytosol] <=> Sulfatide galactocerebroside (homo sapiens) [lysosome]. Sgalside hs intracellular transport, no gene assigned. MetaNetX MNXR104359.
- Sulfate [lysosome] <=> Sulfate [cytosol]. Sulfate transport (lysosome), no gene assigned. Rhea 34983, 34984; MetaNetX MNXR104469.
- Sphingosine cytosol [cytosol] <=> Sphingosine cytosol [lysosome]. Sphingosine intracellular transport, no gene assigned. MetaNetX MNXR104484.
- Thymidine [lysosome] <=> Thymidine [cytosol]. Thymidine facilated transport from lysosome, encoded by SLC29A3. MetaNetX MNXR104821.
- UDP-N-acetyl-D-galactosamine [cytosol] <=> UDP-N-acetyl-D-galactosamine [lysosome]. Udpacgal intracellular transport, no gene assigned. MetaNetX MNXR105046.
- UDP [cytosol] <=> UDP [lysosome]. Udp intracellular transport, no gene assigned. MetaNetX MNXR105076.
- Arachidonic acid [lysosome] <=> Arachidonic acid [cytosol]. Transport reaction, no gene assigned. MetaNetX MNXR95918.
- Hexadecanoate (n-C16:0) [lysosome] <=> Hexadecanoate (n-C16:0) [cytosol]. Transport reaction, no gene assigned. Rhea 45257, 45256; MetaNetX MNXR99101.
- Stearidonic acid C18:4, n-3 [lysosome] <=> Stearidonic acid C18:4, n-3 [cytosol]. Solute carrier family 27 (fatty acid transporter), member 5 TCDB:4.C.1.1.5 TCDB:4.C.1.1.8, encoded by SLC27A5. MetaNetX MNXR104604.
- Linoleic acid (all cis C18:2) n-6 [lysosome] => Linoleic acid (all cis C18:2) n-6 [endoplasmic reticulum]. Vesicular transport, no gene assigned. Rhea 45267, 45266; MetaNetX MNXR101107.
- Linoleic acid (all cis C18:2) n-6 [lysosome] <=> Linoleic acid (all cis C18:2) n-6 [cytosol]. Vesicular transport, no gene assigned. Rhea 45267, 45266; MetaNetX MNXR101107.
- Phosphate [lysosome] => Phosphate [cytosol]. Facilitated diffusion, no gene assigned. Rhea 32824, 32826; MetaNetX MNXR102871.
- Hexadecenoate (n-C16:1) [cytosol] => Hexadecenoate (n-C16:1) [lysosome]. Vesicular transport, no gene assigned. MetaNetX MNXR99102.
- Alpha-Linolenic acid, C18:3, n-3 [cytosol] => Alpha-Linolenic acid, C18:3, n-3 [lysosome]. Vesicular transport, no gene assigned. MetaNetX MNXR101110.
- Alpha-Linolenic acid, C18:3, n-3 [lysosome] => Alpha-Linolenic acid, C18:3, n-3 [endoplasmic reticulum]. Vesicular transport, no gene assigned. MetaNetX MNXR101110.
- 1-Gamma-Linolenoyl-Cholesterol, Cholesterol-Ester (18:3, Delta 6, 9, 12) [cytosol] <=> 1-Gamma-Linolenoyl-Cholesterol, Cholesterol-Ester (18:3, Delta 6, 9, 12) [lysosome]. Intracellular Transport of 1-Gamma-Linolenoyl-Cholesterol, Cholesterol-Ester (18:3, Delta 6, 9, 12), no gene assigned.
- 1-Timnodnoyl-Cholesterol, Cholesterol-Ester (20:5, Delta 5,8,11,14,17) [cytosol] <=> 1-Timnodnoyl-Cholesterol, Cholesterol-Ester (20:5, Delta 5,8,11,14,17) [lysosome]. Intracellular Transport of 1-Timnodnoyl-Cholesterol, Cholesterol-Ester (20:5, Delta 5, 8, 11, 14, 17), no gene assigned.
- GD3 (homo sapiens) [lysosome] => GD3 (homo sapiens) [cytosol]. Transport of Gd3, Lysosomal, no gene assigned.
- Trihexosyl ceramide (homo sapiens) [cytosol] => Trihexosyl ceramide (homo sapiens) [lysosome]. Trihexosyl Ceramide Transport, Lysosomal, no gene assigned.
- GD1b (homo sapiens) [cytosol] <=> GD1b (homo sapiens) [lysosome]. Transport of Gd1B, no gene assigned.
- Glucocerebroside (homo sapiens) [cytosol] <=> Glucocerebroside (homo sapiens) [lysosome]. HMR 0769, no gene assigned.
- 17beta-estradiol-3,4-semiquinone [cytosol] <=> 17beta-estradiol-3,4-semiquinone [lysosome]. HMR 2090, no gene assigned.
- Cholesterol ester (from FULLR2) [lysosome] => Cholesterol ester (from FULLR2) [endoplasmic reticulum]. HMR 3597, no gene assigned.
- Protein-linked serine residue (glycosaminoglycan attachment site) [cytosol] <=> Protein-linked serine residue (glycosaminoglycan attachment site) [lysosome]. HMR 7199, no gene assigned.
- Protein-linked serine residue (glycosaminoglycan attachment site) [lysosome] <=> Protein-linked serine residue (glycosaminoglycan attachment site) [endoplasmic reticulum]. HMR 7198, no gene assigned.
- AMP [cytosol] <=> AMP [lysosome]. HMR 7711, no gene assigned.
- CMP [cytosol] <=> CMP [lysosome]. HMR 7720, no gene assigned.
- Maltose [cytosol] <=> Maltose [lysosome]. HMR 8588, no gene assigned.
- 10-formyltetrahydrofolate-[Glu](5) [cytosol] => 10-formyltetrahydrofolate-[Glu](5) [lysosome]. 5-glutamyl-10FTHF transport, lysosomal, no gene assigned. MetaNetX MNXR94668.
- 10-formyltetrahydrofolate-[Glu](6) [cytosol] => 10-formyltetrahydrofolate-[Glu](6) [lysosome]. 6-glutamyl-10FTHF transport, lysosomal, no gene assigned. MetaNetX MNXR94669.
- 10-Formyltetrahydrofolate [cytosol] <=> 10-Formyltetrahydrofolate [lysosome]. 10-Formyltetrahydrofolate lysosomal transport via diffusion, no gene assigned. MetaNetX MNXR94672.
- Pentaglutamyl folate (DHF) [cytosol] => Pentaglutamyl folate (DHF) [lysosome]. 5-glutamyl-DHF transport, lysosomal, no gene assigned. MetaNetX MNXR95068.
- Haxglutamyl folate (DHF) [cytosol] => Haxglutamyl folate (DHF) [lysosome]. 6-glutamyl-DHF transport, lysosomal, no gene assigned. MetaNetX MNXR95096.
- Hexaglutamyl folate (THF) [cytosol] => Hexaglutamyl folate (THF) [lysosome]. 6-glutamyl-THF transport, lysosomal, no gene assigned. MetaNetX MNXR95105.
- Heptaglutamyl folate (DHF) [cytosol] => Heptaglutamyl folate (DHF) [lysosome]. 7-glutamyl-DHF transport, lysosomal, no gene assigned. MetaNetX MNXR95109.
- Heptaglutamyl folate (THF) [cytosol] => Heptaglutamyl folate (THF) [lysosome]. 7-glutamyl-THF transport, lysosomal, no gene assigned. MetaNetX MNXR95112.
- N-Acetyl-D-galactosamine [lysosome] => N-Acetyl-D-galactosamine [cytosol]. N-acetyl-galactosamine lysosomal efflux, no gene assigned. MetaNetX MNXR95244.
- Chondroitin sulfate B / dermatan sulfate (IdoA2S-GalNAc4S) proteoglycan [extracellular space] => Chondroitin sulfate B / dermatan sulfate (IdoA2S-GalNAc4S) proteoglycan [lysosome]. Chondroitin sulfate B transport, extracellular to lysosome, no gene assigned. MetaNetX MNXR96931.
- Chondroitin sulfate E (GalNAc4,6diS-GlcA) proteoglycan [extracellular space] => Chondroitin sulfate E (GalNAc4,6diS-GlcA) proteoglycan [lysosome]. Chondroitin sulfate E transport, extracellular to lysosome, no gene assigned. MetaNetX MNXR96934.
- 1-Linoleoyl-Cholesterol, Cholesterol-Ester (18:2, Delta 9, 12) [cytosol] <=> 1-Linoleoyl-Cholesterol, Cholesterol-Ester (18:2, Delta 9, 12) [lysosome]. Intracellular Transport of 1-Linoleoyl-Cholesterol, Cholesterol-Ester (18:2, Delta 9, 12), no gene assigned.
- Timnodonic acid C20:5, n-3 [lysosome] <=> Timnodonic acid C20:5, n-3 [cytosol]. Intracellular Transport of Timnodonic Acid, no gene assigned.
- Cholesteryl Docosahexanoate, Cholesterol-Ester (22:6, Delta 4,7,10,13,16,19) [cytosol] <=> Cholesteryl Docosahexanoate, Cholesterol-Ester (22:6, Delta 4,7,10,13,16,19) [lysosome]. Intracellular Transport of Cholesteryl Docosahexanoate, Cholesterol-Ester (22:6, Delta 4, 7, 10, 13, 16, 19), no gene assigned.
- Cervonic acid, C22:6 n-3 [lysosome] <=> Cervonic acid, C22:6 n-3 [cytosol]. Intracellular Transport of Cervonic Acid, C22:6 N-3, no gene assigned.
- Ganglioside GM1 (homo sapiens) [cytosol] <=> Ganglioside GM1 (homo sapiens) [lysosome]. HMR 0831, no gene assigned.
- Psychosine(1+); Galactosylsphingosine [cytosol] <=> Psychosine(1+); Galactosylsphingosine [lysosome]. HMR 0913, no gene assigned.
- 4,17 dihydroxy estradiol [cytosol] <=> 4,17 dihydroxy estradiol [lysosome]. HMR 2087, no gene assigned.
- UMP [cytosol] <=> UMP [lysosome]. HMR 7715, no gene assigned.
- DTMP [cytosol] <=> DTMP [lysosome]. HMR 7724, no gene assigned.
- GMP [cytosol] <=> GMP [lysosome]. HMR 7727, no gene assigned.
- Maltotriose [cytosol] <=> Maltotriose [lysosome]. HMR 8590, no gene assigned.
- Galactosyl glucosyl ceramide [cytosol] <=> Galactosyl glucosyl ceramide [lysosome]. Galgluside hs intracellular transport, no gene assigned. MetaNetX MNXR99974.
- D-Glucuronate [cytosol] + H+ [cytosol] <=> D-Glucuronate [lysosome] + H+ [lysosome]. Glucuronate transport into lysososme, encoded by SLC17A5. Rhea 28956, 28958; MetaNetX MNXR100234.
- L-Glutamate [lysosome] => L-Glutamate [cytosol]. Glutamate transport, lysosomal, no gene assigned. MetaNetX MNXR100301.
- Guanosine [lysosome] <=> Guanosine [cytosol]. Guanosine facilated transport from lysosome, encoded by SLC29A3. MetaNetX MNXR100433.
- Hydrogen peroxide [cytosol] <=> Hydrogen peroxide [lysosome]. Hydrogen peroxide lysosomal transport via diffusion, no gene assigned. MetaNetX MNXR98640.
- H2O [cytosol] <=> H2O [lysosome]. H2O transport, lysosomal, no gene assigned. Rhea 29668, 29669; MetaNetX MNXR98641.
- Heparan sulfate proteoglycan [extracellular space] => Heparan sulfate proteoglycan [lysosome]. Heparan sulfate transport, extracellular to lysosome, no gene assigned. MetaNetX MNXR100739.
- Keratan sulfate II (core 4-linked) [extracellular space] => Keratan sulfate II (core 4-linked) [lysosome]. Keratan sulfate II (core 4) transport, extracellular to lysosome, no gene assigned. MetaNetX MNXR100944.
- Methanol [cytosol] <=> Methanol [lysosome]. Methanol transporter, lysosome, no gene assigned. Rhea 34873, 34872; MetaNetX MNXR101464.
- N-Acetyl-beta-D-glucosaminyl-1,2-alpha-D-mannosyl-1,3-(N-acetyl-beta-D-glucosaminyl-1,2-alpha-D-mannosyl-1,6)-(N-acetyl-beta-D-glucosaminyl-1,4)-beta-D-mannosyl-1,4-N-acetyl-beta-D-glucosaminyl-R [extracellular space] => N-Acetyl-beta-D-glucosaminyl-1,2-alpha-D-mannosyl-1,3-(N-acetyl-beta-D-glucosaminyl-1,2-alpha-D-mannosyl-1,6)-(N-acetyl-beta-D-glucosaminyl-1,4)-beta-D-mannosyl-1,4-N-acetyl-beta-D-glucosaminyl-R [lysosome]. N2m2nmasn transport, extracellular to lysosome, no gene assigned. MetaNetX MNXR101795.
- Rtotal c [cytosol] <=> Rtotal c [lysosome]. Fatty acid intracellular transport, no gene assigned. Rhea 38882, 38879; MetaNetX MNXR127302.
- PA6 [extracellular space] => PA6 [lysosome]. S2l2fn2m2masn transport, extracellular to lysosome, no gene assigned. MetaNetX MNXR104153.
- Sphingomyelin (homo sapiens) [cytosol] <=> Sphingomyelin (homo sapiens) [lysosome]. Sphingomyelin intracellular transport, no gene assigned. MetaNetX MNXR104488.
- Sphingomyelin (homo sapiens) [lysosome] => Sphingomyelin (homo sapiens) [endoplasmic reticulum]. HMR 5249, no gene assigned.
- 5,6,7,8-Tetrahydrofolate [cytosol] <=> 5,6,7,8-Tetrahydrofolate [lysosome]. 5,6,7,8-Tetrahydrofolate transport, diffusion, lysosomal, no gene assigned. MetaNetX MNXR104812.